MetaCyc:methylerythritol phosphate pathway II in an organism or community that the file does not name
Subsystem of Model Exported from COBRA Toolbox (emilpaulitz/PCM), a genome-scale metabolic model of an organism or community that the file does not name. It holds 15 reactions and 9 genes.

reaction | equation | compartment | EC | gene rule | PMID
CDPMEK_h: CDP-ME_kinase | Adenosine 5-triphosphate + 4-Cytidine_5-diphospho-2-C-methyl-D-erythritol => Adenosine 5-diphosphate + H+, proton + 2-Phospho-4-cytidine_5-diphospho-2-C-methyl-D-erythritol | chloroplast | 2.7.1.148 | ATKyr_1_2G27640 | -
DXPRI_h_REV: 1-deoxy-D-xylulose-5-phosphate_isomeroreductase (reversible) | Nicotinamide adenine dinucleotide phosphate - reduced + H+, proton + 1-Deoxy-D-xylulose_5-phosphate => Nicotinamide adenine dinucleotide phosphate + 2-C-Methyl-D-erythritol_4-phosphate | chloroplast | 1.1.1.267 | ATKyr_1_5G61420 | -
DXPRI_h: 1-deoxy-D-xylulose-5-phosphate_isomeroreductase | Nicotinamide adenine dinucleotide phosphate + 2-C-Methyl-D-erythritol_4-phosphate => Nicotinamide adenine dinucleotide phosphate - reduced + H+, proton + 1-Deoxy-D-xylulose_5-phosphate | chloroplast | 1.1.1.267 | ATKyr_1_5G61420 | -
DXS_h_EXP_1: 1-deoxy-D-xylulose-5-phosphate_synthase | Pyruvate + H+, proton + Glyceraldehyde 3-phosphate => 1-Deoxy-D-xylulose_5-phosphate + CO2, carbon dioxide | chloroplast | 2.2.1.7 | ATKyr_1_3G30770 | -
DXS_h_EXP_2: 1-deoxy-D-xylulose-5-phosphate_synthase | Pyruvate + H+, proton + Glyceraldehyde 3-phosphate => 1-Deoxy-D-xylulose_5-phosphate + CO2, carbon dioxide | chloroplast | 2.2.1.7 | ATKyr_1_4G22950 | -
HMEPS_h: (E)-4-hydroxy-3-methylbut-2-enyl-diphosphate synthase | H+, proton + 2 Reduced ferredoxin + 2-C-Methyl-D-erythritol 2 4-cyclodiphosphate => H2O, water + 2 Oxidized ferredoxin + [PR0101] 1-Hydroxy-2-methyl-2-butenyl_4-diphosphate | chloroplast | 1.17.7.1 | - | -
R05884: isopentenyl-diphosphate:ferredoxin oxidoreductase | 2 H+, proton + 2 Reduced ferredoxin + [PR0101] 1-Hydroxy-2-methyl-2-butenyl_4-diphosphate => H2O, water + [PR0101] Isopentenyl_diphosphate + 2 Oxidized ferredoxin | chloroplast | 1.17.7.4 | ATKyr_1_4G41710 | -
R01123_EXP_1: isopentenyl-diphosphate Delta3-Delta2-isomerase | [PR0101] Isopentenyl_diphosphate => Dimethylallyl_diphosphate | chloroplast | 5.3.3.2 | ATKyr_1_3G11860 | -
R01123_REV_EXP_1: isopentenyl-diphosphate Delta3-Delta2-isomerase (reversible) | Dimethylallyl_diphosphate => [PR0101] Isopentenyl_diphosphate | chloroplast | 5.3.3.2 | ATKyr_1_3G11860 | -
R01123_EXP_2: isopentenyl-diphosphate Delta3-Delta2-isomerase | [PR0101] Isopentenyl_diphosphate => Dimethylallyl_diphosphate | chloroplast | 5.3.3.2 | ATKyr_1_5G24120 | -
R01123_REV_EXP_2: isopentenyl-diphosphate Delta3-Delta2-isomerase (reversible) | Dimethylallyl_diphosphate => [PR0101] Isopentenyl_diphosphate | chloroplast | 5.3.3.2 | ATKyr_1_5G24120 | -
R08210: dimethylallyl diphosphate:ferredoxin oxidoreductase | 2 H+, proton + 2 Reduced ferredoxin + [PR0101] 1-Hydroxy-2-methyl-2-butenyl_4-diphosphate => H2O, water + 2 Oxidized ferredoxin + Dimethylallyl_diphosphate | chloroplast | 1.17.7.4 | ATKyr_1_4G41710 | -
MEPCT_h: 2-C-methyl-D-erythritol 4-phosphate cytidylyltransferase | H+, proton + 2-C-Methyl-D-erythritol_4-phosphate + Cytidine triphosphate => Diphosphate, Pyrophosphate + 4-Cytidine_5-diphospho-2-C-methyl-D-erythritol | chloroplast | 2.7.7.60 | ATKyr_1_2G12700 | -
MEPCT_h_REV: 2-C-methyl-D-erythritol_4-phosphate_cytidylyltransferase (reversible) | Diphosphate, Pyrophosphate + 4-Cytidine_5-diphospho-2-C-methyl-D-erythritol => H+, proton + 2-C-Methyl-D-erythritol_4-phosphate + Cytidine triphosphate | chloroplast | 2.7.7.60 | ATKyr_1_2G12700 | -
R05637: 2-Phospho-4-(cytidine 5'-diphospho)-2-C-methyl-D-erythritol CMP-lyase (cyclizing) | 2-Phospho-4-cytidine_5-diphospho-2-C-methyl-D-erythritol => 2-C-Methyl-D-erythritol 2 4-cyclodiphosphate + Cytidine 5-monophosphate | chloroplast | 4.6.1.12 | ATKyr_1_1G56910 | -

Genes: ATKyr_1_2G27640, ATKyr_1_5G61420, ATKyr_1_3G30770, ATKyr_1_4G22950, ATKyr_1_2G12700, ATKyr_1_3G11860, ATKyr_1_5G24120, ATKyr_1_1G56910, ATKyr_1_4G41710